C5-Branched dibasic acid metabolism - Rhodoferax sp. AJA081-3
KEGG pathway rhoa00660
Organism: Rhodoferax sp. AJA081-3 (Prokaryotes > Bacteria > Betaproteobacteria > Rhodoferax)
Projected from a reference pathway through KEGG orthologs, so not all of it need apply to this organism.
Class: Metabolism > Carbohydrate metabolism

Isoleucine biosynthesis, pyruvate => 2-oxobutanoate (module M00535, partly present):
Step 1: Pyruvate => (R)-2-Methylmalate. Reaction R07399. No gene is listed for this step.
Step 2: (R)-2-Methylmalate <=> 2-Methylmaleate. (R)-2-Methylmalate <=> 2-Methylmaleate + H2O (R03896, EC 4.2.1.35). Catalysed by 3-isopropylmalate/(R)-2-methylmalate dehydratase large subunit: leuC (HZ993_08020); 3-isopropylmalate/(R)-2-methylmalate dehydratase small subunit: leuD (HZ993_08030).
Step 3: 2-Methylmaleate <=> D-erythro-3-Methylmalate. 2-Methylmaleate + H2O <=> D-erythro-3-Methylmalate (R03898, EC 4.2.1.35). Catalysed by 3-isopropylmalate/(R)-2-methylmalate dehydratase large subunit: leuC; 3-isopropylmalate/(R)-2-methylmalate dehydratase small subunit: leuD.
Step 4: D-erythro-3-Methylmalate <=> 2-Oxobutanoate. 2-Oxobutanoate + CO2 + NADH + H+ <=> D-erythro-3-Methylmalate + NAD+ (R00994, EC 1.1.1.85). Catalysed by 3-isopropylmalate dehydrogenase: leuB (HZ993_08035).

Further reactions:
  Pyruvate => Parapyruvate. Parapyruvate <=> 2 Pyruvate (R00008, EC 4.1.3.17). Catalysed by 4-hydroxy-4-methyl-2-oxoglutarate aldolase: ligK (HZ993_17900).
  Pyruvate => (S)-2-Acetolactate. (S)-2-Acetolactate + CO2 <=> 2 Pyruvate (R00226, EC 2.2.1.6). Catalysed by acetolactate synthase I/II/III large subunit: HZ993_02845, HZ993_05170; acetolactate synthase I/III small subunit: ilvN (HZ993_05165).
  Itaconate <=> Itaconyl-CoA. ATP + Itaconate + CoA <=> ADP + Orthophosphate + Itaconyl-CoA (R02404, EC 6.2.1.5). Catalysed by succinyl-CoA synthetase alpha subunit: sucD (HZ993_15650); succinyl-CoA synthetase beta subunit: sucC (HZ993_15645).
